1316412.3 (emmamglass/PATHGENN): Butanoate metabolism
Organism: Streptococcus sp. HSISS3
6 reactions and 4 genes.
The model file names no subsystems; reactions are grouped by the subsystem or pathway that their identifiers have in BiGG, VMH, KEGG or MetaCyc, so a group may be only a fragment of its pathway.
The model names genes by KEGG entries, such as ssr:SALIVB_0953. These are probably homologs, not this organism's own genes.

1. (S)-2-Hydroxy-2-Methyl-3-Oxobutanoate Carboxy-Lyase, EC 4.1.1.5
   H+ + (2S)-2-hydroxy-2-methyl-3-oxobutanoate → (-)-acetoin + CO2  (cytosol)
   Genes: ssr:SALIVB_0953

2. (R)-Acetoin:NAD+ oxidoreductase, EC 1.1.1.303
   NAD + (-)-acetoin ⇌ NADH + H+ + DTYL  (cytosol)
   Genes: strs:SSAL8618_05755

3. Acetoin:NAD+ oxidoreductase, EC 1.1.1.-, 1.1.1.304, 1.1.1.5
   ACTN + NAD ⇌ DTYL + NADH + H+  (cytosol)
   Genes: strs:SSAL8618_05755

4. butanal dehydrogenase, EC 1.2.1.10, 1.2.1.57, 1.2.1.87
   Butanal + NAD + CoA ⇌ NADH + H+ + Butyryl-CoA  (cytosol)
   Genes: ssr:SALIVB_2019 or seqi:A6J79_02320

5. (S,S)-Butane-2,3-diol:NAD+ oxidoreductase, EC 1.1.1.76
   (S,S)-2,3-Butanediol + NAD ⇌ NADH + H+ + ACTN  (cytosol)
   Genes: strs:SSAL8618_05755

6. (R,R)-Butane-2,3-diol:NAD+ oxidoreductase, EC 1.1.1.4
   BDOH + NAD ⇌ NADH + H+ + ACTN  (cytosol)
   Genes: strs:SSAL8618_05755